One subsystem of EMBL GEMs Clostridium senegalense JC122 type strain JC122, a genome-scale metabolic model of Clostridium senegalense JC122 type strain JC122: 5 reactions and 6 genes.
The model file names no subsystems; reactions are grouped by the subsystem or pathway that their identifiers have in BiGG, VMH, KEGG or MetaCyc, so a group may be only a fragment of its pathway.

1. Allantoate amidinohydrolase  reversible, EC 3.5.3.4
   Allantoate + H2O ⇌ (-)-Ureidoglycolate + Urea  (cytosol)
   Genes: WP_010296841.1

2. Histidase r, EC 4.3.1.3
   L-Histidine → Ammonium + Urocanate  (cytosol)
   Genes: WP_010293010.1

3. Urocanase, EC 4.2.1.49
   H2O + Urocanate → 4-Imidazolone-5-propanoate  (cytosol)
   Genes: WP_010293691.1

4. Imidazolonepropionase, EC 3.5.2.7
   H2O + 4-Imidazolone-5-propanoate → H+ + N-Formimidoyl-L-glutamate  (cytosol)
   Genes: WP_010293008.1 or WP_010294680.1

5. Phosphoribosylpyrophosphate synthetase, EC 2.7.6.1
   ATP + Alpha-D-Ribose 5-phosphate ⇌ AMP + H+ + 5-Phospho-alpha-D-ribose 1-diphosphate  (cytosol)
   Genes: WP_010297752.1

Genes: WP_010296841.1, WP_010293010.1, WP_010293008.1, WP_010294680.1, WP_010297752.1, WP_010293691.1

Subsystem: Histidine metabolism